AGORA2 Bacillus cereus TIAC219: Reactions with no subsystem
Organism: Bacillus cereus TIAC219
30 reactions and 77 genes.

1. ATP synthase (four protons for one ATP) (ATPS4), EC 3.6.3.14
   ADP [cytosol] + 4 H+ [extracellular space] + phosphate [cytosol] → ATP [cytosol] + H2O [cytosol] + 3 H+ [cytosol]
   Genes: IAY_RS25305 and (WP_000847214.1 or IAY_RS25310) and unknown genes and IAY_RS25300 and IAY_RS25290 and unknown gene and (IAY_RS27830 or IAY_RS25270 or IAY_RS02335 or IAY_RS17925) and IAY_RS25295
   MetaNetX MNXR81785

2. cytochrome oxidase bd (ubiquinol-8: 2 protons) (CYTBD), EC 1.10.3.14
   2 H+ [cytosol] + 0.5 O2 [cytosol] + Ubiquinol-8 [cytosol] → H2O [cytosol] + 2 H+ [extracellular space] + Ubiquinone-8 [cytosol]
   Genes: 718222.3.1904_19.peg or 718222.3.1905_17.peg or 718222.3.4188_19.peg or 718222.3.4189_17.peg or 718222.3.4657_17.peg or 718222.3.4658.peg
   MetaNetX MNXR55178

3. menaquinol oxidase (7:2 protons) (CYTB_B3), EC 1.10.3.12
   4 H+ [cytosol] + Menaquinol 7 [cytosol] + 0.5 O2 [cytosol] → H2O [cytosol] + 4 H+ [extracellular space] + Menaquinone 7 [cytosol]
   Genes: IAY_RS33395 and IAY_RS33385 and IAY_RS33390 and IAY_RS33400
   MetaNetX MNXR94323

4. Cytochrome-c reductase (menaquinol 7: 3 protons) (CYOR3), EC 1.10.2.2
   2 Ferricytochrome c [cytosol] + H+ [cytosol] + Menaquinol 7 [cytosol] ⇌ 2 Ferrocytochrome C [cytosol] + 3 H+ [extracellular space] + Menaquinone 7 [cytosol]
   Genes: IAY_RS15360 and IAY_RS15355 and IAY_RS15365
   MetaNetX MNXR94321

5. cytochrome-c oxidase (2 protons) (CYO1b), EC 1.9.3.1
   2 Ferrocytochrome C + 2 H+ + 0.5 O2 → 2 Ferricytochrome c + H2O  (cytosol)
   Genes: (IAY_RS09175 or IAY_RS05545) or IAY_RS05530 or IAY_RS05540 or IAY_RS05535
   MetaNetX MNXR68605

6. cytochrome-c oxidase (H+/e- = 2) (CYOO3), EC 1.9.3.1
   2 Ferrocytochrome C [cytosol] + 6 H+ [cytosol] + 0.5 O2 [cytosol] → 2 Ferricytochrome c [cytosol] + H2O [cytosol] + 4 H+ [extracellular space]
   Genes: IAY_RS05530 and (IAY_RS09175 or IAY_RS05545) and IAY_RS05535 and IAY_RS05540
   MetaNetX MNXR80471

7. FMNH2-dependent monooxygenase (FDMO), EC 1.14.14.5
   Reduced FMN + Isethionic acid + O2 → FMN + glycolaldehyde + H2O + H+ + Sulfite  (cytosol)
   Genes: IAY_RS29115 or WP_000422263.1 or WP_000608544.1 or IAY_RS00265
   MetaNetX MNXR82815

8. FMNH2-dependent monooxygenase (methanesulfonate) (FDMO2), EC 1.14.14.34, 1.14.14.5, 1.14.14.
   Reduced FMN + methanesulfonate + O2 → formaldehyde + FMN + H2O + H+ + Sulfite  (cytosol)
   Genes: IAY_RS29115 or WP_000422263.1 or WP_000608544.1 or IAY_RS00265
   MetaNetX MNXR82816

9. FMNH2-dependent monooxygenase (ethanesulfonate) (FDMO3)
   ethanesulfonate + Reduced FMN + O2 → Acetaldehyde + FMN + H2O + H+ + Sulfite  (cytosol)
   Genes: IAY_RS29115 or WP_000422263.1 or WP_000608544.1 or IAY_RS00265
   MetaNetX MNXR82817

10. FMNH2-dependent monooxygenase (butanesulfonate) (FDMO4), EC 1.14.14.5
   butanesulfonate + Reduced FMN + O2 → Butanal + FMN + H2O + H+ + Sulfite  (cytosol)
   Genes: WP_000608544.1 or IAY_RS00265 or WP_000422263.1 or IAY_RS29115
   MetaNetX MNXR82818

11. FMN-dependent monooxygenase (hexanesulfonate) (FDMO5)
   Reduced FMN + hexanesulfonate + O2 → FMN + H2O + H+ + hexanal + Sulfite  (cytosol)
   Genes: IAY_RS00265 or WP_000608544.1 or IAY_RS29115 or WP_000422263.1
   MetaNetX MNXR94327

12. FMNH2-dependent monooxygenase (sulfoacetate) (FDMO6)
   Reduced FMN + O2 + sulfoacetate → FMN + glyoxylate + H2O + H+ + Sulfite  (cytosol)
   Genes: WP_000422263.1 or IAY_RS29115 or WP_000608544.1 or IAY_RS00265
   MetaNetX MNXR82820

13. Fe2 NAD oxidoreductase (FE2DH)
   2 Fe2+ + H+ + NAD+ ⇌ 2 Fe3+ + NADH  (cytosol)
   Genes: IAY_RS31765 or IAY_RS13070
   MetaNetX MNXR7459

14. bio1
   0.0079397 10-Formyltetrahydrofolate + 0.0079397 2-Demethylmenaquinone 8 + 0.0079397 5-Methyltetrahydrofolate + 0.0079397 acyl carrier protein + 0.0018061 Peptidoglycan polymer (n subunits) + 0.0079397 Adenosylcobalamin + 0.0018061 Anteisoheptadecanoyllipoteichoic acid (n=24), linked, unsubstituted + 0.0018061 Anteisoheptadecanoyllipoteichoic acid (n=24), linked, N-acetyl-D-glucosamine + 0.0018061 Anteisoheptadecanoyllipoteichoic acid (n=24), linked, D-alanine substituted + 0.0018061 Anteisoheptadecanoyllipoteichoic acid (n=24), linked, glucose substituted + 0.26756 L-alanine + 0.0079397 S-Adenosyl-L-methionine + 0.1934 L-arginine + 0.14833 L-asparagine + 0.14833 L-aspartate + 41.2914 ATP + 0.0079397 calcium(2+) + 0.0079397 Chloride + 0.0085871 cardiolipin (tetraoctadecanoyl, n-C18:0) + 0.0085871 cardiolipin (14-methyl-hexadecanoyl, anteiso-C17) + 0.0085871 cardiolipin (15-methyl-hexadecanoyl, iso-C17) + 0.0079397 CoA + 0.0079397 Co2+ + 0.026124 CTP + 0.0079397 Cu2+ + 0.056954 L-cysteine + 0.017175 dATP + 0.0097027 dCTP + 0.0097027 dGTP + DNA replication + 0.017175 dTTP + 0.0079397 FAD + 0.0079397 Fe2+ + 0.0079397 Fe3+ + 0.261 L-glutamine + 0.261 L-glutamate + 0.40933 Glycine + 0.0018061 glycerol teichoic acid (n=45), linked, unsubstituted + 0.0018061 glycerol teichoic acid (n=45), linked, D-ala substituted + 0.0018061 glycerol teichoic acid (n=45), linked, glucose substituted + 0.0079397 Reduced glutathione + 0.042403 GTP + 41.257 H+ + 0.081948 L-histidine + 0.0018061 Isoheptadecanoyllipoteichoic acid (n=24), linked, unsubstituted + 0.0018061 Isoheptadecanoyllipoteichoic acid (n=24), linked, N-acetyl-D-glucosamine + 0.0018061 Isoheptadecanoyllipoteichoic acid (n=24), linked, D-alanine substituted + 0.0018061 Isoheptadecanoyllipoteichoic acid (n=24), linked, glucose substituted + 0.27043 L-isoleucine + 0.0079397 potassium + 0.34746 L-leucine + 0.3237 L-lysine + 0.1135 L-methionine + 0.0079397 magnesium + 0.0079397 Mn2+ + 0.0079397 Menaquinone 8 + 0.0079397 NAD+ + 0.0079397 NADP+ + 0.0085871 phosphatidylethanolamine (dioctadecanoyl, n-C18:0) + 0.0085871 Phosphatidylethanolamine (14-methyl-hexadecanoyl, anteiso-C17) + 0.0085871 Phosphatidylethanolamine (15-methyl-hexadecanoyl, iso-C17) + 0.0085871 Phosphatidylglycerol (dioctadecanoyl, n-C18:0) + 0.0085871 Phosphatidylglycerol (14-methyl-hexadecanoyl, anteiso-C17) + 0.0085871 Phosphatidylglycerol (15-methyl-hexadecanoyl, iso-C17) + 0.17619 L-phenylalanine + 0.0079397 Protoheme + 0.16103 L-proline + Protein biosynthesis + 0.0079397 Putrescine + 0.0079397 Pyridoxal 5-phosphate + 0.0079397 Ubiquinone-8 + 0.0079397 Riboflavin + RNA transcription + 0.21675 L-serine + 0.0079397 Siroheme + 0.0079397 sulfate + 0.0079397 Spermidine + 0.0018061 Stearoyllipoteichoic acid (n=24), linked, unsubstituted + 0.0018061 Stearoyllipoteichoic acid (n=24), linked, N-acetyl-D-glucosamine + 0.0018061 Stearoyllipoteichoic acid (n=24), linked, D-alanine substituted + 0.0018061 Stearoyllipoteichoic acid (n=24), linked, glucose substituted + 0.0018061 minor teichoic acid (acetylgalactosamine glucose phosphate, n=30) + 0.001806 teichuronic acid (GlcA + GalNac, 45 repeating unit) + 0.0079397 5,6,7,8-Tetrahydrofolate + 0.0079397 Thiamine diphosphate + 0.18684 L-threonine + 0.054496 L-tryptophan + 0.11104 L-tyrosine + 0.0018061 Undecaprenyl diphosphate + 0.001806 UDP-D-glucuronate + 0.028225 UTP + 0.30772 L-valine + 0.0079397 Zinc → 0.0072242 Peptidoglycan polymer (n-1 subunits) + 41.257 ADP + 0.0079397 apoprotein + Produced biomass + 0.0079397 Cobinamide + 0.0079397 5,6-Dimethylbenzimidazole + 45.354 H2O + 41.2491 phosphate + 0.1849 Diphosphate  (cytosol)

15. flavin reductase (NAD) (FLVRx), EC 1.5.1.36, 1.5.1.41
   H+ + NADH + Riboflavin → NAD+ + Reduced riboflavin  (cytosol)
   Genes: IAY_RS06740
   MetaNetX MNXR82867

16. frdo (FRDO), EC 1.18.1.2
   Reduced ferredoxin + NADP+ → Oxidized ferredoxin + H+ + NADPH  (cytosol)
   Genes: WP_000829785.1 or WP_001070935.1

17. hydrogenase (ubiquinone-8: 2 protons) (HYD1), EC 1.12.99.6
   Hydrogen [cytosol] + 2 H+ [cytosol] + Ubiquinone-8 [cytosol] → 2 H+ [extracellular space] + Ubiquinol-8 [cytosol]
   Genes: unknown genes and (IAY_RS28025 or IAY_RS13420 or IAY_RS25735 or WP_001286177.1 or WP_000381973.1 or WP_000448868.1) and unknown genes
   MetaNetX MNXR69266

18. NADH dehydrogenase (ubiquinone-8 ) (NADH5), EC 1.6.5.3
   H+ + NADH + Ubiquinone-8 → NAD+ + Ubiquinol-8  (cytosol)
   Genes: (IAY_RS31670 or WP_000682067.1 or WP_000950456.1 or WP_000856602.1 or WP_001110241.1 or WP_000098918.1 or IAY_RS32370 or IAY_RS32295 or IAY_RS16675 or WP_000215916.1) or IAY_RS01450
   MetaNetX MNXR83430

19. NADH dehydrogenase (ubiquinone-8 & 3.5 protons) (NADH6), EC 1.6.5.3
   4.5 H+ [cytosol] + NADH [cytosol] + Ubiquinone-8 [cytosol] → 3.5 H+ [extracellular space] + NAD+ [cytosol] + Ubiquinol-8 [cytosol]
   Genes: (IAY_RS13005 or WP_001175535.1) or (IAY_RS25380 and IAY_RS25375 and IAY_RS25345 and unknown gene and IAY_RS25330 and IAY_RS25355 and IAY_RS25350 and unknown genes and IAY_RS25335 and IAY_RS25370 and IAY_RS25360 and IAY_RS25365 and unknown gene)
   MetaNetX MNXR83431

20. NADH dehydrogenase (demethylmenaquinone-8 & 2.8 protons) (NADH8), EC 1.6.5.3
   2-Demethylmenaquinone 8 [cytosol] + 3.8 H+ [cytosol] + NADH [cytosol] → 2-Demethylmenaquinol 8 [cytosol] + 2.8 H+ [extracellular space] + NAD+ [cytosol]
   Genes: WP_001175535.1 or IAY_RS13005
   MetaNetX MNXR69517

21. NADH dehydrogenase (demethylmenaquinone-8 & 0 protons) (NADH9), EC 1.6.5.3
   2-Demethylmenaquinone 8 + H+ + NADH → 2-Demethylmenaquinol 8 + NAD+  (cytosol)
   Genes: (IAY_RS31670 or WP_000682067.1 or IAY_RS16675 or IAY_RS32370 or IAY_RS32295 or WP_000215916.1 or WP_000098918.1 or WP_000856602.1 or WP_000950456.1 or WP_001110241.1) or IAY_RS01450
   MetaNetX MNXR26765

22. Nitrate reductase (Ubiquinol-8) (NO3R1), EC 1.7.99.4
   2 H+ [cytosol] + Nitrate [cytosol] + Ubiquinol-8 [cytosol] → H2O [cytosol] + 2 H+ [extracellular space] + Nitrite [cytosol] + Ubiquinone-8 [cytosol]
   Genes: 718222.3.3774_1.peg or 718222.3.3775_2.peg or 718222.3.3776_4.peg or 718222.3.3777_3.peg
   MetaNetX MNXR55771

23. nitrite Reductase (NADH) (NTRIR2x), EC 1.7.1.15
   5 H+ + 3 NADH + Nitrite → 2 H2O + 3 NAD+ + Ammonium  (cytosol)
   Genes: 718222.3.3790_52.peg or 718222.3.3791_49.peg
   MetaNetX MNXR83471

24. Nitrite reductase (NADP) (NTRIR2y), EC 1.7.1.4
   5 H+ + 3 NADPH + Nitrite → 2 H2O + 3 NADP+ + Ammonium  (cytosol)
   Genes: 718222.3.3790_52.peg or 718222.3.3791_49.peg
   MetaNetX MNXR83472

25. sn-glycerol 3-phosphate:quinone oxidoreductase (SNG3PQOR)
   Glycerol 3-phosphate + Chinone ⇌ Dihydroxyacetone phosphate + Hydroquinone  (cytosol)
   Genes: WP_000672830.1

26. Cytochrome oxidase, proton pump (Menaquinol) (CYOmq), EC 1.10.3.12
   4 H+ [cytosol] + Menaquinol 8 [cytosol] + 0.5 O2 [cytosol] → H2O [cytosol] + 4 H+ [extracellular space] + Menaquinone 8 [cytosol]
   Genes: 718222.3.1147_8.peg or 718222.3.1148_7.peg or 718222.3.1149_6.peg or 718222.3.1150_5.peg

27. NADH dehydrogenase (menaquinone-8 & 0 protons) (NADH10), EC 1.6.5.3
   H+ + Menaquinone 8 + NADH → Menaquinol 8 + NAD+  (cytosol)
   Genes: (WP_000215916.1 or IAY_RS32370 or IAY_RS32295 or IAY_RS16675 or WP_000098918.1 or WP_000950456.1 or WP_000856602.1 or WP_001110241.1 or WP_000682067.1 or IAY_RS31670) or IAY_RS01450
   MetaNetX MNXR83428

28. cytochrome oxidase bd (menaquinol-8: 2 protons) (CYTBD2), EC 1.10.3.12
   2 H+ [cytosol] + Menaquinol 8 [cytosol] + 0.5 O2 [cytosol] → H2O [cytosol] + 2 H+ [extracellular space] + Menaquinone 8 [cytosol]
   Genes: 718222.3.1904_19.peg or 718222.3.1905_17.peg or 718222.3.4188_19.peg or 718222.3.4189_17.peg or 718222.3.4657_17.peg or 718222.3.4658.peg
   MetaNetX MNXR68616

29. NADH dehydrogenase (menaquinone-8 & 2 protons) (NADH7), EC 1.6.5.3
   3 H+ [cytosol] + Menaquinone 8 [cytosol] + NADH [cytosol] → 2 H+ [extracellular space] + Menaquinol 8 [cytosol] + NAD+ [cytosol]
   Genes: WP_001175535.1 or IAY_RS13005
   MetaNetX MNXR69516

30. Nitrate reductase (Menaquinol-8) (NO3R2), EC 1.7.99.4
   2 H+ [cytosol] + Menaquinol 8 [cytosol] + Nitrate [cytosol] → H2O [cytosol] + 2 H+ [extracellular space] + Menaquinone 8 [cytosol] + Nitrite [cytosol]
   Genes: 718222.3.3774_1.peg or 718222.3.3775_2.peg or 718222.3.3776_4.peg or 718222.3.3777_3.peg
   MetaNetX MNXR69545

Genes: IAY_RS25305, WP_000847214.1, IAY_RS25310, IAY_RS25300, IAY_RS25290, IAY_RS27830, IAY_RS25270, IAY_RS02335, IAY_RS17925, IAY_RS25295, IAY_RS09175, IAY_RS05545, IAY_RS05530, IAY_RS05540, IAY_RS05535, IAY_RS15360, IAY_RS15355, IAY_RS15365, 718222.3.1147_8.peg, 718222.3.1148_7.peg, 718222.3.1149_6.peg, 718222.3.1150_5.peg, 718222.3.1904_19.peg, 718222.3.1905_17.peg, 718222.3.4188_19.peg, 718222.3.4189_17.peg, 718222.3.4657_17.peg, 718222.3.4658.peg, IAY_RS33395, IAY_RS33385, IAY_RS33390, IAY_RS33400, IAY_RS29115, WP_000422263.1, WP_000608544.1, IAY_RS00265, IAY_RS31765, IAY_RS13070, IAY_RS06740, WP_000829785.1, WP_001070935.1, IAY_RS28025, IAY_RS13420, IAY_RS25735, WP_001286177.1, WP_000381973.1, WP_000448868.1, WP_000215916.1, IAY_RS32370, IAY_RS32295, IAY_RS16675, WP_000098918.1, WP_000950456.1, WP_000856602.1, WP_001110241.1, WP_000682067.1, IAY_RS31670, IAY_RS01450, IAY_RS13005, WP_001175535.1, IAY_RS25380, IAY_RS25375, IAY_RS25345, IAY_RS25330, IAY_RS25355, IAY_RS25350, IAY_RS25335, IAY_RS25370, IAY_RS25360, IAY_RS25365, 718222.3.3774_1.peg, 718222.3.3775_2.peg, 718222.3.3776_4.peg, 718222.3.3777_3.peg, 718222.3.3790_52.peg, 718222.3.3791_49.peg, WP_000672830.1